Ubiquinone and other terpenoid-quinone biosynthesis in Escherichia coli P0298942 4
Subsystem of AGORA2 Escherichia coli P0298942 4, a genome-scale metabolic model of Escherichia coli P0298942 4, version 2.01. It holds 28 reactions and 17 genes.

- 2-Octaprenyl-3-methyl-6-methoxy-1,4-benzoquinone + NADPH + O2 => H2O + NADP+ + 2-Octaprenyl-3-methyl-5-hydroxy-6-methoxy-1,4-benzoquinone in the cytosol. oxidoreductase (EC 1.14.13.-), encoded by 1125640.3.1053_16.peg.
- S-Adenosyl-L-methionine + 2-Octaprenyl-3-methyl-5-hydroxy-6-methoxy-1,4-benzoquinone <=> S-Adenosyl-L-homocysteine + Ubiquinone-8 in the cytosol. 3-demethylubiquinone-9 3-o-methyltransferase (EC 2.1.1.64), encoded by 1125640.3.2796_11.peg or 1125640.3.2796_11.peg.
- S-Adenosyl-L-homocysteine + Menaquinol 7 + NADP+ => 2-Demethylmenaquinone 7 + S-Adenosyl-L-methionine + NADPH in the cytosol. S-adenosylmethione,2-demthylmenaquinone methyltransferase (menaquinone 7), no gene assigned.
- 2-Demethylmenaquinone 7 + CO2 + NADH + Diphosphate => 1,4-Dihydroxy-2-naphthoate + all-trans-Heptaprenyl diphosphate + NAD+ in the cytosol. 1,4-dihydroxy-2-naphthoate polyprenyltransferase (EC 2.5.1.74), no gene assigned.
- 1,4-Dihydroxy-2-naphthoate + all-trans-Octaprenyl diphosphate => 2-Demethylmenaquinone 8 + CO2 + H+ + Diphosphate in the cytosol. 1,4-dihydroxy-2-naphthoate octaprenyltransferase, encoded by 1125640.3.4580.peg.
- 2-Demethylmenaquinone 8 + S-Adenosyl-L-methionine <=> S-Adenosyl-L-homocysteine + H+ + Menaquinone 8 in the cytosol. S-adenosylmethione:2-demthylmenaquinone methyltransferase (menaquinone 8), encoded by 1125640.3.4481.peg.
- 1,4-Dihydroxy-2-naphthoate + H+ + all-trans-Octaprenyl diphosphate => 2-Demethylmenaquinol 8 + CO2 + Diphosphate in the cytosol. 1,4-dihydroxy-2-naphthoate octaprenyltransferase (EC 2.5.1.74), no gene assigned.
- 2-Demethylmenaquinol 8 + S-Adenosyl-L-methionine => S-Adenosyl-L-homocysteine + H+ + Menaquinol 8 in the cytosol. S-adenosylmethione:2-demthylmenaquinole methyltransferase (menaquinone 8) (EC 2.1.1.163), no gene assigned.
- 2-Octaprenyl-3-methyl-5-hydroxy-6-methoxy-1,4-benzoquinol + S-Adenosyl-L-methionine => S-Adenosyl-L-homocysteine + H+ + Ubiquinol-8 in the cytosol. 3-Dimethylubiquinonol 3-methyltransferase (EC 2.1.1.64), no gene assigned.
- 2-Octaprenyl-6-hydroxyphenol + S-Adenosyl-L-methionine => 2-Octaprenyl-6-methoxyphenol + S-Adenosyl-L-homocysteine + H+ in the cytosol. 2-octaprenyl-6-hydroxyphenol methylase (EC 2.1.1.222, 2.1.1.64), encoded by 1125640.3.2796_11.peg or 1125640.3.2796_11.peg.
- 2-Octaprenyl-6-methoxyphenol + O2 => 2-Octaprenyl-6-methoxy-1,4-benzoquinone + H2O in the cytosol. 2-octaprenyl-6-methoxyphenol hydroxylase (EC 1.14.13.-), encoded by 1125640.3.3456.peg.
- 2-Octaprenyl-6-methoxyphenol + 2 ATP + 3 H2O + NAD+ => 2-Octaprenyl-6-methoxy-1,4-benzoquinol + 2 ADP + 3 H+ + NADH + 2 phosphate in the cytosol. 2-octaprenyl-6-methoxyphenol hydroxylase (anaerobic) (EC 1.14.13.-), no gene assigned.
- 2-Octaprenyl-6-methoxy-1,4-benzoquinol + S-Adenosyl-L-methionine => 2-Octaprenyl-3-methyl-6-methoxy- 1,4-benzoquinol + S-Adenosyl-L-homocysteine + H+ in the cytosol. 2-Octaprenyl-6-methoxy-benzoquinol methylase (EC 2.1.1.201), no gene assigned.
- 2-Octaprenyl-3-methyl-6-methoxy- 1,4-benzoquinol + 2 ATP + 3 H2O + NAD+ => 2-Octaprenyl-3-methyl-5-hydroxy-6-methoxy-1,4-benzoquinol + 2 ADP + 3 H+ + NADH + 2 phosphate in the cytosol. 2-Octaprenyl-3-methyl-6-methoxy-1,4-benzoquinol hydroxylase (anaerobic) (EC 1.14.13.-), no gene assigned.
- chorismate => 4-hydroxybenzoate + Pyruvate in the cytosol. Chorismate pyruvate lyase (EC 4.1.3.40), encoded by 1125640.3.4732_1.peg.
- 4-hydroxybenzoate + all-trans-Octaprenyl diphosphate => 3-Octaprenyl-4-hydroxybenzoate + Diphosphate in the cytosol. Hydroxybenzoate octaprenyltransferase (EC 2.5.1.39), encoded by 1125640.3.4733_4.peg.
- 3-Octaprenyl-4-hydroxybenzoate + H+ => 2-Octaprenylphenol + CO2 in the cytosol. Octaprenyl-hydroxybenzoate decarboxylase (EC 4.1.1.-), encoded by 1125640.3.4489_6.peg.
- 2-Octaprenylphenol + H+ + NADPH + O2 => 2-Octaprenyl-6-hydroxyphenol + H2O + NADP+ in the cytosol. R04987 (EC 1.14.13.-), encoded by 1125640.3.3455.peg.
- 2-Octaprenylphenol + 2 ATP + 3 H2O + NAD+ => 2-Octaprenyl-6-hydroxyphenol + 2 ADP + 3 H+ + NADH + 2 phosphate in the cytosol. 2-Octaprenylphenol hydroxylase (anaerobic), no gene assigned.
- 2-Oxoglutarate + H+ + Isochorismate <=> 2-Succinyl-6-hydroxy-2,4-cyclohexadiene-1-carboxylate + CO2 + Pyruvate in the cytosol. 2 succinyl 6 hydroxy 2 4 cyclohexadiene 1 carboxylate synthase (EC 4.2.99.20, 2.2.1.9), no gene assigned.
- 2-Succinyl-6-hydroxy-2,4-cyclohexadiene-1-carboxylate => H2O + o-Succinylbenzoate in the cytosol. O-succinylbenzoate-CoA synthase (EC 4.2.1.-), encoded by 1125640.3.2828.peg.
- ATP + CoA + o-Succinylbenzoate => AMP + Diphosphate + O-Succinylbenzoyl-CoA in the cytosol. o-succinylbenzoate-CoA ligase (EC 6.2.1.26), encoded by 1125640.3.2827.peg.
- H+ + O-Succinylbenzoyl-CoA => 1,4-Dihydroxy-2-naphthoyl-CoA + H2O in the cytosol. 1,4-dihydroxy-2-naphthoyl-CoA synthase, encoded by ECP02989424_RS14505.
- 1,4-Dihydroxy-2-naphthoyl-CoA + H2O => CoA + 1,4-Dihydroxy-2-naphthoate + H+ in the cytosol. 1,4-dihydroxy-2-naphthoyl-CoA hydrolase, encoded by 1125640.3.2161.peg.
- O-Succinylbenzoyl-CoA => CoA + 1,4-Dihydroxy-2-naphthoate in the cytosol. naphthoate synthase (EC 4.1.3.36), encoded by 1125640.3.2829.peg.
- chorismate <=> Isochorismate in the cytosol. isochorismate synthase (EC 5.4.99.6), encoded by 1125640.3.2832.peg.
- 2-Oxoglutarate + H+ + Isochorismate => 2-Succinyl-5-enolpyruvyl-6-hydroxy-3-cyclohexene-1-carboxylate + CO2 in the cytosol. 2-succinyl-5-enolpyruvyl-6-hydroxy-3-cyclohexene-1-carboxylic-acid synthase (EC 2.2.1.9), encoded by 1125640.3.2831.peg.
- 2-Succinyl-5-enolpyruvyl-6-hydroxy-3-cyclohexene-1-carboxylate => 2-Succinyl-6-hydroxy-2,4-cyclohexadiene-1-carboxylate + Pyruvate in the cytosol. 2-succinyl-6-hydroxy-2,4-cyclohexadiene-1-carboxylate synthase (EC 4.2.99.20), encoded by 1125640.3.2830.peg.

Genes: 1125640.3.1053_16.peg, 1125640.3.3456.peg, 1125640.3.4481.peg, 1125640.3.4732_1.peg, 1125640.3.4580.peg, ECP02989424_RS14505, 1125640.3.2796_11.peg, 1125640.3.4733_4.peg, 1125640.3.2832.peg, 1125640.3.2161.peg, 1125640.3.3455.peg, 1125640.3.2829.peg, 1125640.3.4489_6.peg, 1125640.3.2831.peg, 1125640.3.2830.peg, 1125640.3.2827.peg, 1125640.3.2828.peg